# Fluorobenzoate degradation - Bradyrhizobium japonicum USDA 6
KEGG pathway bju00364
Organism: Bradyrhizobium japonicum USDA 6 (Prokaryotes > Bacteria > Alphaproteobacteria > Bradyrhizobium)
The steps and any description are KEGG's general ones. This genome's genes are matched to them by orthology.
Only part of this genome's gene assignments is listed here.
Class: Metabolism > Xenobiotics biodegradation and metabolism

[Reactions]
* 2-Bromomaleylacetate => 2-Maleylacetate. 2-Bromomaleylacetate + NADH + H+ <=> 2-Maleylacetate + NAD+ + Bromide (R07781, EC 1.3.1.32). Catalysed by maleylacetate reductase: BJ6T_10210.
* Bromoxynil => 3,5-Dibromo-4-hydroxybenzamide. Bromoxynil + H2O <=> 3,5-Dibromo-4-hydroxybenzamide (R07780, EC 4.2.1.84). Catalysed by nitrile hydratase subunit beta: BJ6T_52450.
* 5-Fluoromuconolactone => 2-Maleylacetate. 5-Fluoromuconolactone + H2O <=> 2-Maleylacetate + Hydrofluoric acid (R08120, EC 3.1.1.45). Catalysed by carboxymethylenebutenolidase: BJ6T_18560.
* 4-Fluoromuconolactone => 2-Maleylacetate. 4-Fluoromuconolactone + H2O <=> 2-Maleylacetate + Hydrofluoric acid (R08121, EC 3.1.1.45). Catalysed by carboxymethylenebutenolidase: BJ6T_18560.
